940296.3 (emmamglass/PATHGENN): Glycerolipid metabolism
Organism: Neisseria gonorrhoeae TCDC-NG08107
4 reactions and 8 genes.
The model file names no subsystems; reactions are grouped by the subsystem or pathway that their identifiers have in BiGG, VMH, KEGG or MetaCyc, so a group may be only a fragment of its pathway.
Gene identifiers with a prefix, such as rxy:Rxyl_0854, appear to be sequence matches in KEGG and can belong to other species.

1. Phosphatidylglycerol:Membrane-Derived-Oligosaccharide-D-Glucose Glycerophosphotransferase (rxn06850_c), EC 2.7.8.20
   Diglucosyl-diacylglycerol + Phosphatidylglycerol ⇌ Glycerophosphoglycoglycerolipid + 1,2-Diacyl-sn-glycerol  (cytosol)
   Genes: rxy:Rxyl_0854 or hsd:SD1D_2114

2. ATP:1,2-diacylglycerol 3-phosphotransferase (rxn06139_c), EC 2.7.1.107
   1,2-Diacyl-sn-glycerol + ATP ⇌ 1,2-diacyl-sn-glycerol 3-phosphate + ADP + H+  (cytosol)
   Genes: apr:Apre_0330 or ngk:NGK_0296

3. Acyl-Coa:1-Acyl-Sn-Glycerol-3-Phosphate 2-O-Acyltransferase (rxn06140_c), EC 2.3.1.51
   CoA + 2 H+ + 1,2-diacyl-sn-glycerol 3-phosphate ⇌ 1-Acyl-sn-glycerol 3-phosphate + Acyl-CoA  (cytosol)
   Genes: ngo:NGO2069 or ngo:NGO0611

4. acyl-CoA:sn-glycerol-3-phosphate 1-O-acyltransferase (rxn05901_c), EC 2.3.1.15
   Glycerol-3-phosphate + Acyl-CoA + H+ ⇌ 1-Acyl-sn-glycerol 3-phosphate + CoA  (cytosol)
   Genes: ngk:NGK_2652 or ngo:NGO0858